One subsystem of Stanieria-Cyanosphaera (paromita98/RECONSTRUCTION-OF-GENOME-SCALE-METABOLIC-MODEL), a genome-scale metabolic model of Stanieria cyanosphaera: 9 reactions and 3 genes.

1. ATP:nicotinamide-nucleotide adenylyltransferase, EC 2.7.7.18
   ATP + Nicotinamide ribonucleotide <=> PPi + NAD  (cytosol)

2. L-Aspartic acid:oxygen oxidoreductase (deaminating), EC 1.4.3.16
   H2O + O2 + L-Aspartate => H2O2 + NH3 + Oxaloacetate  (cytosol)
   Genes: NC_019748_1_2134629_2136173

3. L-aspartate:oxygen oxidoreductase, EC 1.4.3.16
   O2 + L-Aspartate => H+ + H2O2 + Iminoaspartate  (cytosol)
   Genes: NC_019748_1_2134629_2136173

4. glycerone phosphate:iminosuccinate alkyltransferase (cyclizing), EC 2.5.1.72
   Iminoaspartate + Glycerone-phosphate => 2 H2O + Phosphate + Quinolinate  (cytosol)
   Genes: NC_019748_1_2191417_2190437

5. Nicotinate-nucleotide:pyrophosphate phosphoribosyltransferase (carboxylating), EC 2.4.2.19
   H+ + PRPP + Quinolinate => PPi + CO2 + Nicotinate ribonucleotide  (cytosol)

6. ATP:nicotinamide-nucleotide adenylyltransferase, EC 2.7.7.18
   ATP + Nicotinate ribonucleotide <=> PPi + Deamido-NAD  (cytosol)

7. deamido-NAD+:ammonia ligase (AMP-forming), EC 6.3.5.1
   NH3 + ATP + Deamido-NAD => PPi + 2 H+ + NAD + AMP  (cytosol)
   Genes: NC_019748_1_4542813_4541095

8. Deamido-NAD+:L-glutamine amido-ligase (AMP-forming), EC 6.3.5.1
   H2O + ATP + L-Glutamine + Deamido-NAD => PPi + 2 H+ + NAD + L-Glutamate + AMP  (cytosol)
   Genes: NC_019748_1_4542813_4541095

9. L-aspartate : fumarate oxidoreductase (deaminating), EC 1.4.3.16
   L-Aspartate + Fumarate => H+ + Succinate + Iminoaspartate  (cytosol)
   Genes: NC_019748_1_2134629_2136173

Genes: NC_019748_1_4542813_4541095, NC_019748_1_2134629_2136173, NC_019748_1_2191417_2190437

Subsystem: NAD de novo biosynthesis I (from aspartate)